blankName (saracardoso/Metabolic_Models): Sphingolipid metabolism
Organism: Homo sapiens
120 reactions and 134 genes.

1. MAR00738, EC 2.3.1.50
   H+ + palmitoyl-CoA + serine => 3-dehydrosphinganine + CO2 + CoA  (cytosol)
   Genes: SPTLC1 and SPTLC2 and SPTLC3
   Evidence: PMID 17023427, 9363775, 17331073, 11242114, 10722674, 12704216, 1317856
   KEGG R01281; MetaNetX MNXR104347

2. MAR00741, EC 1.1.1.102
   3-dehydrosphinganine + H+ + NADPH => NADP+ + sphinganine  (cytosol)
   Genes: KDSR
   Evidence: PMID 15328338, 1317856
   Rhea 22642, 22640; KEGG R02978; MetaNetX MNXR94866

3. MAR00744, EC 2.7.1.91
   ATP + sphinganine => ADP + H+ + sphinganine-1-phosphate  (cytosol)
   Genes: SPHK2 or DBP or SPHK1
   Evidence: PMID 10947957, 10751414, 10802064, 11410609, 2061324
   KEGG R02976; MetaNetX MNXR104439

4. MAR00746, EC 3.1.3.4
   H2O + sphinganine-1-phosphate => Pi + sphinganine  (cytosol)
   Genes: PLPP1 or LPIN2 or LPIN3 or LPIN1 or PLPP2 or PLPP3
   Evidence: PMID 12411432, 12815058, 7575445
   KEGG R06520; MetaNetX MNXR104280 Closed in the default model.

5. MAR00750, EC 2.3.1.24
   sphinganine + acyl-CoA pool => CoA + dihydroceramide pool + H+  (cytosol)
   Genes: CERS4 or CERS5 or CERS2 or CERS3 or CERS6 or CERS1
   Evidence: PMID 16793762, 16100120, 18165233, 1317856, 9655376 Closed in the default model.

6. MAR00753, EC 3.5.1.23
   dihydroceramide pool + H2O <=> sphinganine + fatty acid pool  (cytosol)
   Genes: ACER3 or ASAH1 or ACER1 or ACER2 or ASAH2
   Evidence: PMID 12133002, 4475632, 5810070
   KEGG R06518

7. MAR00754, EC 1.14.-.-
   dihydroceramide pool + H+ + NADPH + O2 => ceramide pool + 2 H2O + NADP+  (cytosol)
   Genes: DEGS1 or DEGS2
   Evidence: PMID 11937514, 9188692, 16137923, 9312549, 9677340, 8449895, 10880336, 10722759, 11937514, 8449895, 11937514, 10722759, 11937514, 8449895, 10880336, 10722759, 10880336
   MetaNetX MNXR103716 Closed in the default model.

8. MAR00736, EC 2.7.8.27
   ceramide pool + PC-LD pool => 1,2-diacylglycerol-LD-PC pool + SM pool  (cytosol)
   Genes: SGMS2 or SGMS1
   Evidence: PMID 17449912, 14685263, 19233134, 4339164, 4817756, 17982138
   KEGG R08969; MetaNetX MNXR124952

9. MAR00795, EC 3.1.4.12
   H2O + SM pool => ceramide pool + H+ + phosphocholine  (cytosol)
   Genes: SMPD3 or SMPD2 or SMPD4 or SMPD1 or ENPP7
   Evidence: PMID 10823942, 12885774, 37279
   KEGG R02541; MetaNetX MNXR124176 Closed in the default model.

10. MAR00758, EC 2.3.1.24
   ceramide pool + CoA + H+ => sphingosine + acyl-CoA pool  (cytosol)
   Genes: CERS4 or CERS5 or CERS2 or CERS3 or CERS6 or CERS1
   Evidence: PMID 17713573, 1317856, 9655376
   KEGG R01496

11. MAR00773, EC 2.7.1.91
   ATP + sphingosine => ADP + H+ + sphingosine-1-phosphate  (cytosol)
   Genes: SPHK2 or DBP or SPHK1
   Evidence: PMID 10947957, 10751414, 10802064, 11410609, 2061324
   KEGG R01926; MetaNetX MNXR104485, MNXR107234

12. MAR00775, EC 3.1.3.4
   H2O + sphingosine-1-phosphate => Pi + sphingosine  (cytosol)
   Genes: PLPP1 or LPIN2 or LPIN3 or LPIN1 or PLPP2 or PLPP3
   Evidence: PMID 9705349
   KEGG R06521; MetaNetX MNXR124367 Closed in the default model.

13. MAR00779, EC 4.1.2.27
   sphingosine-1-phosphate => ethanolamine-phosphate + hexadecenal  (cytosol)
   Genes: SGPL1
   Evidence: PMID 18558101, 11018465, 2061324, 5432798
   KEGG R06516; MetaNetX MNXR104367, MNXR110314

14. MAR00748, EC 4.1.2.27
   ethanolamine-phosphate + hexadecanal => sphinganine-1-phosphate  (cytosol)
   Genes: SGPL1
   Evidence: PMID 8558101, 11018465, 2061324, 5432798
   KEGG R02464; MetaNetX MNXR104365

15. MAR00781, EC 1.3.1.27
   H+ + hexadecenal + NADPH => hexadecanal + NADP+  (cytosol)
   KEGG R02463; MetaNetX MNXR105474, MNXR107525

16. MAR00760, EC 2.7.1.138
   ATP + ceramide pool => ADP + ceramide-1P pool + H+  (cytosol)
   Genes: CERK
   Evidence: PMID 11956206
   KEGG R01495; MetaNetX MNXR124175

17. MAR00767, EC 3.1.3.4
   ceramide-1P pool + H2O => ceramide pool + Pi  (cytosol)
   Genes: PLPP1 or LPIN2 or PLPPR2 or PLPPR4 or PLPPR3 or LPIN3 or LPIN1 or PLPP2 or PLPP5 or PLPP3 or PLPP4
   Evidence: PMID 8403799
   KEGG R06522

18. MAR00761, EC 2.4.1.80
   ceramide pool + UDP-glucose => glucosylceramide pool + H+ + UDP  (cytosol)
   Genes: UGCG
   Evidence: PMID 10856719
   KEGG R01497

19. MAR00762, EC 3.2.1.45
   glucosylceramide pool + H2O => ceramide pool + glucose  (cytosol)
   Genes: GBA2 or GBA1 or GBA3
   Evidence: PMID 12133002, 4475632, 5810070
   KEGG R01498; MetaNetX MNXR124211 Closed in the default model.

20. Ceramide Diffusion (MAR12040)
   ceramide pool [extracellular] <=> ceramide pool [cytosol]

21. MAR08245
   H2O + SM pool => sphingosylphosphorylcholine + fatty acid pool  (cytosol)
   MetaNetX MNXR104486 Closed in the default model.

22. MAR08246, EC 3.1.4.12
   H2O + sphingosylphosphorylcholine => H+ + phosphocholine + sphingosine  (cytosol)
   Genes: SMPD3 or SMPD2 or SMPD4 or SMPD1 or ENPP7
   MetaNetX MNXR104451 Closed in the default model.

23. MAR08219
   dihydroceramide pool + NADP+ => ceramide pool + H+ + NADPH  (cytosol)
   Genes: DEGS1 or DEGS2
   MetaNetX MNXR97396

24. MAR08220
   dihydroceramide pool + FAD => ceramide pool + FADH2  (cytosol)
   Genes: DEGS1 or DEGS2
   MetaNetX MNXR97397 Closed in the default model.

25. RE2675C (MAR03238)
   dihydroceramide pool + H+ + NADH + O2 => ceramide pool + 2 H2O + NAD+  (cytosol)
   Evidence: PMID 10722759, 10880336, 11937514, 8449895
   MetaNetX MNXR103716 Closed in the default model.

26. MAR00763, EC 2.7.8.3
   CDP-choline + ceramide pool => CMP + H+ + SM pool  (endoplasmic reticulum)
   Evidence: PMID 10856719, 13610834 Closed in the default model.

27. MAR00783, EC 3.1.3.4
   H2O + sphingosine-1-phosphate => Pi + sphingosine  (extracellular)
   Genes: PLPP1 or PLPP2 or PLPP3
   Evidence: PMID 9705349
   KEGG R06521; MetaNetX MNXR124944 Closed in the default model.

28. MAR08147, EC 2.4.1.-
   glucosylceramide pool + UDP-galactose => H+ + LacCer pool + UDP  (Golgi apparatus)
   Genes: B3GNT3
   KEGG R03354; MetaNetX MNXR96197 Closed in the default model.

29. MAR08148, EC 2.4.1.228
   LacCer pool + UDP-galactose => globotriaosylceramide + H+ + UDP  (Golgi apparatus)
   Genes: A4GALT
   KEGG R05960; MetaNetX MNXR95128

30. MAR08149, EC 2.4.1.79
   globotriaosylceramide + UDP-N-acetyl-D-galactosamine => globoside + H+ + UDP  (Golgi apparatus)
   Genes: B3GALNT1
   KEGG R05962; MetaNetX MNXR96155

31. MAR08150, EC 2.4.1.-
   globoside + UDP-galactose => galactosylgloboside + H+ + UDP  (Golgi apparatus)
   Genes: B3GALT5
   Rhea 41997, 41996; MetaNetX MNXR96165

32. MAR08151, EC 2.4.1.-
   galactosylgloboside + UDP-N-acetylglucosamine => glcnac-gal-globoside + H+ + UDP  (Golgi apparatus)
   Genes: B3GNT3
   MetaNetX MNXR96188 Closed in the default model.

33. MAR08152, EC 2.4.1.-
   glcnac-gal-globoside + UDP-galactose => gal-glcnac-gal-globoside + H+ + UDP  (Golgi apparatus)
   Genes: B3GNT3
   MetaNetX MNXR96190 Closed in the default model.

34. MAR08155, EC 2.4.99.4
   CMP-N-acetylneuraminate + galactosylgloboside => CMP + H+ + sialyl-galactosylgloboside  (Golgi apparatus)
   Genes: ST3GAL1 or ST3GAL4 or ST3GAL2
   MetaNetX MNXR104389

35. MAR08156, EC 2.4.99.-
   CMP-N-acetylneuraminate + sialyl-galactosylgloboside => CMP + H+ + sialyl(1,3)-sialyl(2,6)-galactosylgloboside  (Golgi apparatus)
   Genes: ST6GALNAC2
   MetaNetX MNXR104555 Closed in the default model.

36. MAR08159, EC 2.4.99.-
   CMP-N-acetylneuraminate + sialyl-galactosylgloboside => CMP + H+ + sialyl(2,3)-sialyl(2,6)-galactosylgloboside  (Golgi apparatus)
   Genes: ST6GALNAC2
   MetaNetX MNXR104557 Closed in the default model.

37. MAR08162, EC 2.4.99.8
   CMP-N-acetylneuraminate + sialyl-galactosylgloboside => CMP + disialylgalactosylgloboside + H+  (Golgi apparatus)
   Genes: ST8SIA1
   MetaNetX MNXR104576

38. MAR08221, EC 2.4.1.69
   galactosylgloboside + GDP-L-fucose => fucosyl-galactosylgloboside + GDP + H+  (Golgi apparatus)
   Genes: FUT1 or FUT2
   MetaNetX MNXR99723 Closed in the default model.

39. MAR08194, EC 2.4.1.-
   globoside + N-acetylgalactosamine => beta-GalNAc-globoside + H2O  (Golgi apparatus)
   Genes: B3GNT3
   MetaNetX MNXR96192 Closed in the default model.

40. MAR08198, EC 2.4.1.88
   globoside + UDP-N-acetyl-D-galactosamine => alpha-GalNAc-globoside + H+ + UDP  (Golgi apparatus)
   Genes: GBGT1
   MetaNetX MNXR100058

41. MAR08249, EC 2.4.1.-
   globotriaosylceramide + UDP-galactose => galthcrm heparan sulfate + H+ + UDP  (Golgi apparatus)
   Genes: B3GNT3
   MetaNetX MNXR96185 Closed in the default model.

42. MAR08250, EC 2.4.1.-
   galthcrm heparan sulfate + UDP-galactose => galgalthcrm heparan sulfate + H+ + UDP  (Golgi apparatus)
   Genes: B3GNT3
   MetaNetX MNXR96186 Closed in the default model.

43. MAR08251, EC 2.4.1.-
   galgalthcrm heparan sulfate + UDP-galactose => galgalgalthcrm heparan sulfate + H+ + UDP  (Golgi apparatus)
   Genes: B3GNT3
   MetaNetX MNXR96187 Closed in the default model.

44. MAR08165, EC 2.4.1.92
   LacCer pool + UDP-N-acetyl-D-galactosamine => GA2 + H+ + UDP  (Golgi apparatus)
   Genes: B4GALNT1
   KEGG R05938; MetaNetX MNXR99980 Closed in the default model.

45. MAR08166, EC 2.4.1.62
   GA2 + UDP-galactose => GA1 + H+ + UDP  (Golgi apparatus)
   Genes: B3GALT4
   KEGG R05956; MetaNetX MNXR96157

46. MAR08167, EC 2.4.99.4
   CMP-N-acetylneuraminate + GA1 => CMP + GM1b + H+  (Golgi apparatus)
   Genes: ST3GAL1 or ST3GAL4 or ST3GAL2
   KEGG R05957; MetaNetX MNXR104543

47. MAR08168, EC 2.4.99.-, 2.4.99.7
   CMP-N-acetylneuraminate + GM1b => CMP + GD1alpha + H+  (Golgi apparatus)
   Genes: ST6GALNAC5 or ST6GALNAC4 or ST6GALNAC6 or ST6GALNAC3
   MetaNetX MNXR104571 Closed in the default model.

48. MAR08169, EC 2.4.99.-
   CMP-N-acetylneuraminate + GD1alpha => CMP + GT1aalpha + H+  (Golgi apparatus)
   Genes: ST6GALNAC2
   MetaNetX MNXR104563 Closed in the default model.

49. MAR08170, EC 2.4.99.-
   CMP-N-acetylneuraminate + GT1aalpha => CMP + GQ1balpha + H+  (Golgi apparatus)
   Genes: ST6GALNAC2
   MetaNetX MNXR104565

50. MAR08171, EC 2.4.99.-
   CMP-N-acetylneuraminate + GM1b => CMP + GD1c + H+  (Golgi apparatus)
   Genes: ST8SIA5
   Evidence: PMID 9199191
   KEGG R05958; MetaNetX MNXR104586

51. MAR08172, EC 2.4.99.-
   CMP-N-acetylneuraminate + GA2 => CMP + GM2alpha + H+  (Golgi apparatus)
   Genes: ST6GALNAC2
   MetaNetX MNXR104559 Closed in the default model.

52. MAR08173, EC 2.4.1.-
   GM2alpha + UDP-galactose => GM1alpha + H+ + UDP  (Golgi apparatus)
   Genes: B3GNT3
   MetaNetX MNXR96193 Closed in the default model.

53. MAR08174, EC 2.4.99.-
   CMP-N-acetylneuraminate + GM1alpha => CMP + GD1beta + H+  (Golgi apparatus)
   Genes: ST6GALNAC2
   MetaNetX MNXR104561 Closed in the default model.

54. MAR08184, EC 2.4.99.9
   CMP-N-acetylneuraminate + LacCer pool => CMP + GM3 + H+  (Golgi apparatus)
   Genes: ST3GAL5
   KEGG R05937; MetaNetX MNXR104391

55. MAR08179
   CMP-N-acetylneuraminate + GM3 => CMP + GD3 + H+  (Golgi apparatus)
   Genes: ST8SIA1
   KEGG R05940; MetaNetX MNXR104578

56. MAR08180, EC 2.4.99.-
   CMP-N-acetylneuraminate + GD3 => CMP + GT3 + H+  (Golgi apparatus)
   Genes: ST8SIA5
   Evidence: PMID 9199191
   KEGG R05947; MetaNetX MNXR104580

57. MAR08192, EC 2.4.1.92
   GT3 + UDP-N-acetyl-D-galactosamine => GT2 + H+ + UDP  (Golgi apparatus)
   Genes: B4GALNT1
   KEGG R05952; MetaNetX MNXR99995

58. MAR08187, EC 2.4.1.62
   GT2 + UDP-galactose => GT1c + H+ + UDP  (Golgi apparatus)
   Genes: B3GALT4
   KEGG R05953; MetaNetX MNXR96163

59. MAR08176, EC 2.4.99.-
   CMP-N-acetylneuraminate + GT1c => CMP + GQ1c + H+  (Golgi apparatus)
   Genes: ST6GALNAC2
   KEGG R05954; MetaNetX MNXR104567

60. MAR08177, EC 2.4.99.-
   CMP-N-acetylneuraminate + GQ1c => CMP + GP1c + H+  (Golgi apparatus)
   Genes: ST8SIA5
   Evidence: PMID 1606358
   MetaNetX MNXR104569 Closed in the default model.

61. MAR08183, EC 2.4.99.-
   CMP-N-acetylneuraminate + GQ1c => CMP + GP1calpha + H+  (Golgi apparatus)
   Genes: ST8SIA5
   MetaNetX MNXR104588

62. MAR08228
   acetyl-CoA + GT3 => 9-O-acetylated-GT3 + CoA  (Golgi apparatus)
   Genes: SLC33A1
   MetaNetX MNXR99623

63. MAR08191, EC 2.4.1.92
   GD3 + UDP-N-acetyl-D-galactosamine => GD2 + H+ + UDP  (Golgi apparatus)
   Genes: B4GALNT1
   KEGG R05946; MetaNetX MNXR99985

64. MAR08186, EC 2.4.1.62
   GD2 + UDP-galactose => GD1b + H+ + UDP  (Golgi apparatus)
   Genes: B3GALT4
   KEGG R05948; MetaNetX MNXR96161

65. MAR08189, EC 2.4.99.4
   CMP-N-acetylneuraminate + GD1b => CMP + GT1b + H+  (Golgi apparatus)
   Genes: ST3GAL1 or ST3GAL4 or ST3GAL2
   KEGG R05949; MetaNetX MNXR104547

66. MAR08178, EC 2.4.99.-
   CMP-N-acetylneuraminate + GT1b => CMP + GQ1balpha + H+  (Golgi apparatus)
   Genes: ST6GALNAC6
   KEGG R05951; MetaNetX MNXR104574

67. MAR08181, EC 2.4.99.-
   CMP-N-acetylneuraminate + GT1b => CMP + GQ1b + H+  (Golgi apparatus)
   Genes: ST8SIA5
   Evidence: PMID 9199191
   KEGG R05950; MetaNetX MNXR104582 Closed in the default model.

68. MAR08226
   acetyl-CoA + GD3 => 9-O-acetylated-GD3 + CoA  (Golgi apparatus)
   Genes: SLC33A1
   MetaNetX MNXR100038

69. MAR08190, EC 2.4.1.92
   GM3 + UDP-N-acetyl-D-galactosamine => GM2 + H+ + UDP  (Golgi apparatus)
   Genes: B4GALNT1
   KEGG R05939; MetaNetX MNXR99982 Closed in the default model.

70. MAR08185, EC 2.4.1.62
   GM2 + UDP-galactose => GM1 + H+ + UDP  (Golgi apparatus)
   Genes: B3GALT4
   KEGG R05941; MetaNetX MNXR96159

71. MAR08188, EC 2.4.99.4
   CMP-N-acetylneuraminate + GM1 => CMP + GD1a + H+  (Golgi apparatus)
   Genes: ST3GAL1 or ST3GAL4 or ST3GAL2
   KEGG R05942; MetaNetX MNXR104545

72. MAR08175, EC 2.4.99.-
   CMP-N-acetylneuraminate + GD1a => CMP + GT1aalpha + H+  (Golgi apparatus)
   Genes: ST6GALNAC6
   KEGG R05945; MetaNetX MNXR104573

73. MAR08182, EC 2.4.99.-
   CMP-N-acetylneuraminate + GD1a => CMP + GT1a + H+  (Golgi apparatus)
   Genes: ST8SIA5
   Evidence: PMID 9199191
   KEGG R05943; MetaNetX MNXR104584 Closed in the default model.

74. MAR08197
   beta-GalNAc-globoside + H+ + UDP => globoside + UDP-N-acetyl-D-galactosamine  (lysosome)
   MetaNetX MNXR101901 Closed in the default model.

75. MAR08201, EC 3.2.1.49
   alpha-GalNAc-globoside + H+ + UDP => globoside + UDP-N-acetyl-D-galactosamine  (lysosome)
   Genes: NAGA
   MetaNetX MNXR100055

76. MAR00786, EC 3.2.1.23
   H2O + LacCer pool => galactose + glucosylceramide pool  (lysosome)
   Genes: LCT and GLB1L and GLB1 and TMPPE
   KEGG R03355; MetaNetX MNXR124161 Closed in the default model.

77. MAR08206, EC 2.8.2.11
   D-galactosyl-N-acylsphingosine + PAPS => H+ + PAP + sulfatide galactocerebroside  (Golgi apparatus)
   Genes: GAL3ST1
   MetaNetX MNXR99929

78. MAR08209
   H2O + sulfatide galactocerebroside => D-galactosyl-N-acylsphingosine + H+ + sulfate  (lysosome)
   Genes: ARSA
   MetaNetX MNXR95959

79. MAR08210, EC 3.2.1.46
   D-galactosyl-N-acylsphingosine + H2O => ceramide pool + galactose  (lysosome)
   Genes: GALC
   KEGG R03617; MetaNetX MNXR99966 Closed in the default model.

80. MAR08211
   ceramide pool + H2O => sphingosine + fatty acid pool  (lysosome)
   Genes: ASAH1
   KEGG R01494; MetaNetX MNXR96040

81. MAR08212, EC 2.8.2.11
   digalactosylceramide + PAPS => digalactosylceramidesulfate + H+ + PAP  (Golgi apparatus)
   Genes: GAL3ST1
   KEGG R05105; MetaNetX MNXR99929 Closed in the default model.

82. MAR08217, EC 3.2.1.22
   digalactosylceramide + H2O => D-galactosyl-N-acylsphingosine + galactose  (lysosome)
   Genes: GLA
   KEGG R04019; MetaNetX MNXR100150

83. MAR08224
   acetyl-CoA + GD3 => 9-O-acetylated-GD3 + CoA  (cytosol)
   Genes: SLC33A1
   MetaNetX MNXR100038

84. MAR08227
   acetyl-CoA + GT3 => 9-O-acetylated-GT3 + CoA  (cytosol)
   Genes: SLC33A1
   MetaNetX MNXR100040

85. MAR08233, EC 3.1.3.-
   H2O + sphinganine-1-phosphate => Pi + sphinganine  (endoplasmic reticulum)
   Genes: SGPP1
   KEGG R06520; MetaNetX MNXR104280

86. MAR08235, EC 3.1.3.-
   H2O + sphingosine-1-phosphate => Pi + sphingosine  (endoplasmic reticulum)
   Genes: SGPP1
   KEGG R06521; MetaNetX MNXR104282

87. MAR08238, EC 4.1.2.27
   H2O + sphingosine-1-phosphate => ethanolamine-phosphate + H+ + palmitate  (endoplasmic reticulum)
   Genes: SGPL1
   MetaNetX MNXR104366

88. MAR08248, EC 2.4.1.80
   ceramide pool + UDP-glucose => glucosylceramide pool + H+ + UDP  (endoplasmic reticulum)
   Genes: UGCG
   KEGG R01497; MetaNetX MNXR105082

89. MAR00765, EC 2.4.1.-
   glucosylceramide pool + UDP-galactose => H+ + LacCer pool + UDP  (endoplasmic reticulum)
   Genes: GLT8D1 or B4GALT7 or PIGV or PIGB or POMGNT1 or B4GALT1 or UGGT2 or GALNTL5 or GALNT7 or B4GALT2 or A4GNT or B4GALT6 or PIGZ or GLT8D2 or B4GALT4 or GCNT7 or STT3A or UGGT1 or B4GALNT3 or PIGM or OGT or GBGT1 or B3GNT7 or B4GALT5 or B4GALT3 or B3GALT2 or B3GALNT2 or POGLUT1 or STT3B or B4GALNT2 or MGAT5B or B3GNT2 or B3GALT1 or FUT9 or POFUT3 or QTGAL or B3GNT4 or B3GNT5 or B3GNT8 or B3GNT3 or FUT7 or B4GALNT4 or B3GALT5 or B3GLCT or ALG1L1P or FUT4 or POFUT4 or B3GNT6 or GLT6D1 or MGAT4D or B3GNT9 or ALG1L2
   Evidence: PMID 10856719
   KEGG R03354

90. Beta-1, 4 N-Acetylgalactosaminyltransferase (MAR01351), EC 2.4.1.92
   UDP-N-acetyl-D-galactosamine + Galactosyl Glucosyl Ceramide => GA2 + H+ + UDP  (Golgi apparatus)
   Genes: B4GALNT1
   Evidence: PMID 1601877, 8702839
   MetaNetX MNXR99976

91. Beta-Galactosidase, Lysosomal (MAR12036)
   H2O + Ganglioside Gm1 => galactose + GM2  (lysosome)
   Genes: CTSA or GALNS or GLB1 or GM2A or PSAP or NEU1 Closed in the default model.

92. Hexosaminidase A, Lysosomal (MAR12061)
   GM2 + H2O => GM3 + N-acetylgalactosamine  (lysosome)
   Genes: HEXB and GM2A and HEXA

93. Sialidase, Lysosomal (Neu1) (MAR12065)
   GM3 + H2O => N-acetylneuraminate + Galactosyl Glucosyl Ceramide  (lysosome)
   Genes: CTSA and GALNS and GLB1 and NEU1

94. Beta-Galactosidase, Lysosomal (MAR12037)
   H2O + GA1 => galactose + GA2  (lysosome)
   Genes: CTSA or GALNS or GLB1 or GM2A or PSAP or NEU1

95. Hexosaminidase A;Lysosomal Or Hexosaminidase B;Lysosomal (MAR12064)
   H2O + GA2 => N-acetylgalactosamine + Galactosyl Glucosyl Ceramide  (lysosome)
   Genes: (HEXB and GM2A and HEXA) or (HEXB and GM2A)

96. Beta-Galactosidase, Lysosomal (MAR12038)
   H2O + GD1b => galactose + GD2  (lysosome)
   Genes: GLB1

97. Hexosaminidase A, Lysosomal (MAR12062)
   H2O + GD2 => N-acetylgalactosamine + GD3  (lysosome)
   Genes: HEXB and HEXA

98. Alpha-Galactosidase, Lysosomal (MAR12053)
   globotriaosylceramide + H2O => galactose + Galactosyl Glucosyl Ceramide  (lysosome)
   Genes: GLA and PSAP

99. Sialidase, Cytosol (Neu2) (MAR12066)
   GD1a + H2O => N-acetylneuraminate + Ganglioside Gm1  (cytosol)
   Genes: NEU2

100. Sialidase, Cytosol (Neu2) (MAR12068)
   H2O + Ganglioside Gm1 => GA1 + N-acetylneuraminate  (cytosol)
   Genes: NEU2

101. Sialidase, Cytosol (Neu2) (MAR12067)
   GD1b + H2O => N-acetylneuraminate + Ganglioside Gm1  (cytosol)
   Genes: NEU2 Closed in the default model.

102. Sialidase, Plasma Membrane (Neu3) (MAR12069)
   GD1c + H2O => N-acetylneuraminate + GM1b  (extracellular) Closed in the default model.

103. Sialidase, Plasma Membrane (Neu3) (MAR12078)
   H2O + GM1b => N-acetylneuraminate + GA1  (extracellular)
   Genes: NEU3 Closed in the default model.

104. Sialidase, Plasma Membrane (Neu3) (MAR12071)
   H2O + GD1a => N-acetylneuraminate + Ganglioside Gm1  (extracellular)
   Genes: NEU3 Closed in the default model.

105. Sialidase, Plasma Membrane (Neu3) (MAR12075)
   GQ1b + H2O => N-acetylneuraminate + GT1b  (extracellular)
   Genes: NEU3 Closed in the default model.

106. Sialidase, Plasma Membrane (Neu3) (MAR12073)
   H2O + GT1b => N-acetylneuraminate + GD1b  (extracellular)
   Genes: NEU3 Closed in the default model.

107. Sialidase, Plasma Membrane (Neu3) (MAR12072)
   H2O + GD1b => N-acetylneuraminate + Ganglioside Gm1  (extracellular)
   Genes: NEU3 Closed in the default model.

108. Sialidase, Plasma Membrane (Neu3) (MAR12076)
   H2O + GD2 => GM2 + N-acetylneuraminate  (extracellular)
   Genes: NEU3 Closed in the default model.

109. Hexosaminidase A, Plasma Membrane (MAR12063)
   H2O + GM2 => N-acetylgalactosamine + GM3  (extracellular)
   Genes: HEXB and GM2A and HEXA

110. Sialidase, Plasma Membrane (Neu3) (MAR12070)
   H2O + GM3 => N-acetylneuraminate + Galactosyl Glucosyl Ceramide  (extracellular)
   Genes: NEU3 Closed in the default model.

111. Beta-Galactosidase, Plasma Membrane (MAR12035)
   H2O + Galactosyl Glucosyl Ceramide => galactose + glucosylceramide pool  (extracellular)
   Genes: GLB1 Closed in the default model.

112. MAR00766, EC 3.2.1.23
   galactose + glucosylceramide pool => H2O + LacCer pool  (extracellular)
   Genes: LCT or GLB1L or GLB1
   Evidence: PMID 12133002, 4475632, 5810070 Closed in the default model.

113. Beta-Glucosidase, Plasma Membrane (Gba2) (MAR12050)
   glucosylceramide pool + H2O => glucose + ceramide pool  (extracellular)
   Genes: GBA2 Closed in the default model.

114. Sphingomyelin Synthase 2 (MAR12079)
   PC-LD pool + ceramide pool => SM pool + 1,2-diacylglycerol-LD-PC pool  (extracellular)
   Genes: SGMS2 Closed in the default model.

115. Alpha-N-Acetylneuraminate Alpha-2, 8-Sialyltransferase (MAR12087)
   GM3 + CMP-N-acetylneuraminate => CMP + H+ + GD3  (extracellular)
   Genes: ST8SIA4

116. Sialidase, Plasma Membrane (Neu3) (MAR12074)
   H2O + GD3 => N-acetylneuraminate + GM3  (extracellular)
   Genes: NEU3 Closed in the default model.

117. MAR00735, EC 2.7.8.27
   ceramide pool + PC-LD pool => SM pool + 1,2-diacylglycerol-LD-PC pool  (Golgi apparatus)
   Genes: SGMS2 or SGMS1
   Evidence: PMID 17449912, 14976195, 14685263, 4339164, 4817756
   KEGG R08969; MetaNetX MNXR124952

118. MAR08242, EC 3.1.4.12
   H2O + SM pool => ceramide pool + H+ + phosphocholine  (Golgi apparatus)
   Genes: SMPD3
   KEGG R02541; MetaNetX MNXR104449 Closed in the default model.

119. Sphingomyelin Synthase (MAR12080)
   ceramide pool + PC-LD pool => SM pool + 1,2-diacylglycerol-LD-PC pool  (nucleus) Closed in the default model.

120. Neutral Sphingomyelinase (MAR12086)
   H2O + SM pool => H+ + ceramide pool + phosphocholine  (nucleus)
   Genes: SMPD3 Closed in the default model.